Reactions with no subsystem in an organism or community that the file does not name
Subsystem of Model Exported from COBRA Toolbox (ashi198/FBA_analysis), a genome-scale metabolic model of an organism or community that the file does not name. It holds 21 reactions and 19 genes.

reaction | equation | compartment | EC | gene rule | PMID
ASR: arsenate reductase | arsenate + 2 Reduced glutathione => arsenite + Oxidized glutathione + H2O | cytoplasm | 1.20.4.1 | 1A01.fsa_assembly.RAST.CDS.802 | -
ATPS4rpp: ATP synthase (four protons for one ATP), periplasmatic | ADP [cytoplasm] + 4 H+ [periplasm] + phosphate [cytoplasm] <=> ATP [cytoplasm] + H2O [cytoplasm] + 3 H+ [cytoplasm] | several | 3.6.3.14 | - | -
FDH2pp: formate dehydrogenase (quinone-8: 2 protons), periplasmatic | Formate [cytoplasm] + 3 H+ [cytoplasm] + Ubiquinone-8 [cytoplasm] => CO2 [cytoplasm] + 2 H+ [periplasm] + Ubiquinol-8 [cytoplasm] | several | - | - | -
FLVR: flavin reductase | H+ + NADPH + Riboflavin => NADP+ + Reduced riboflavin | cytoplasm | 1.5.1.30, 1.5.1.41 | 1A01.fsa_assembly.RAST.CDS.4254 | -
FLVRx: flavin reductase (NAD) | H+ + NADH + Riboflavin => NAD+ + Reduced riboflavin | cytoplasm | 1.5.1.36, 1.5.1.41 | 1A01.fsa_assembly.RAST.CDS.4254 | -
FRDOr: ferredoxin oxidoreductase | Reduced ferredoxin + NADP+ <=> Oxidized ferredoxin + H+ + NADPH | cytoplasm | - | 1A01.fsa_assembly.RAST.CDS.4350 | -
HYD1pp: hydrogenase (ubiquinone-8: 2 protons), periplasmatic | Hydrogen [cytoplasm] + 2 H+ [cytoplasm] + Ubiquinone-8 [cytoplasm] => 2 H+ [periplasm] + Ubiquinol-8 [cytoplasm] | several | - | - | -
NADH5: NADH dehydrogenase (ubiquinone-8 ) | H+ + NADH + Ubiquinone-8 => NAD+ + Ubiquinol-8 | cytoplasm | - | 1A01.fsa_assembly.RAST.CDS.3863 or 1A01.fsa_assembly.RAST.CDS.1302 or 1A01.fsa_assembly.RAST.CDS.2952 or 1A01.fsa_assembly.RAST.CDS.2599 | -
NO3R1pp: Nitrate reductase (Ubiquinol-8), periplasmatic | 2 H+ [cytoplasm] + Nitrate [cytoplasm] + Ubiquinol-8 [cytoplasm] => H2O [cytoplasm] + 2 H+ [periplasm] + Nitrite [cytoplasm] + Ubiquinone-8 [cytoplasm] | several | - | - | -
NTRIR2x: nitrite Reductase (NADH) | 5 H+ + 3 NADH + Nitrite => 2 H2O + 3 NAD+ + Ammonium | cytoplasm | 1.7.1.15, 1.7.1.4 | 1A01.fsa_assembly.RAST.CDS.1034 and (1A01.fsa_assembly.RAST.CDS.4583 or 1A01.fsa_assembly.RAST.CDS.1033) and (1A01.fsa_assembly.RAST.CDS.1031 or 1A01.fsa_assembly.RAST.CDS.4582) | -
NTRIR2y: Nitrite reductase (NADP) | 5 H+ + 3 NADPH + Nitrite => 2 H2O + 3 NADP+ + Ammonium | cytoplasm | 1.7.1.4 | 1A01.fsa_assembly.RAST.CDS.4583 or 1A01.fsa_assembly.RAST.CDS.1033 or 1A01.fsa_assembly.RAST.CDS.4582 or 1A01.fsa_assembly.RAST.CDS.1031 | -
NTRIR5: Cytochrome c nitrite reductase | 6 Ferricytochrome c + 2 H2O + Ammonium <=> 6 Ferrocytochrome C + 8 H+ + Nitrite | cytoplasm | - | 1A01.fsa_assembly.RAST.CDS.2026 | -
PPK2: polyphosphate kinase | ATP + Diphosphate => ADP + triphosphate(5-) | cytoplasm | - | 1A01.fsa_assembly.RAST.CDS.4041 | -
PPKr: polyphosphate kinase | ATP + phosphate <=> ADP + Diphosphate | cytoplasm | - | 1A01.fsa_assembly.RAST.CDS.4041 | -
DMSOR1: Dimethyl sulfoxide reductase (Menaquinol 8) | Dimethyl sulfoxide + Menaquinol 8 => Dimethyl sulfide + H2O + Menaquinone 8 | cytoplasm | - | 1A01.fsa_assembly.RAST.CDS.2015 or 1A01.fsa_assembly.RAST.CDS.2013 or 1A01.fsa_assembly.RAST.CDS.2014 | -
NADH10: NADH dehydrogenase (menaquinone-8 & 0 protons) | H+ + Menaquinone 8 + NADH => Menaquinol 8 + NAD+ | cytoplasm | - | 1A01.fsa_assembly.RAST.CDS.3863 | -
NO3R2pp: Nitrate reductase (Menaquinol-8), periplasmatic | 2 H+ [cytoplasm] + Menaquinol 8 [cytoplasm] + Nitrate [cytoplasm] => H2O [cytoplasm] + 2 H+ [periplasm] + Menaquinone 8 [cytoplasm] + Nitrite [cytoplasm] | several | - | - | -
TMAOR1: Trimethylamine N-oxide reductase (menaquinol 8) | H+ + Menaquinol 8 + Trimethylamine N-oxide => H2O + Menaquinone 8 + trimethylamine | cytoplasm | - | 1A01.fsa_assembly.RAST.CDS.3930 or 1A01.fsa_assembly.RAST.CDS.3931 | -
DMSOR2: Dimethyl sulfoxide reductase (Demethylmenaquinol 8) | 2-Demethylmenaquinol 8 + Dimethyl sulfoxide => 2-Demethylmenaquinone 8 + Dimethyl sulfide + H2O | cytoplasm | - | 1A01.fsa_assembly.RAST.CDS.2015 or 1A01.fsa_assembly.RAST.CDS.2013 or 1A01.fsa_assembly.RAST.CDS.2014 | -
NADH9: NADH dehydrogenase (demethylmenaquinone-8 & 0 protons) | 2-Demethylmenaquinone 8 + H+ + NADH => 2-Demethylmenaquinol 8 + NAD+ | cytoplasm | - | 1A01.fsa_assembly.RAST.CDS.3863 | -
TMAOR2: Trimethylamine N-oxide reductase (demethylmenaquinol 8) | 2-Demethylmenaquinol 8 + H+ + Trimethylamine N-oxide => 2-Demethylmenaquinone 8 + H2O + trimethylamine | cytoplasm | - | 1A01.fsa_assembly.RAST.CDS.2015 or 1A01.fsa_assembly.RAST.CDS.2013 or 1A01.fsa_assembly.RAST.CDS.2014 | -